Citrate cycle (TCA cycle) in an organism or community that the file does not name
Subsystem of bin33.mdl (vicru93/Community-scale-metabolic-modelling-in-AD), a genome-scale metabolic model of an organism or community that the file does not name. It holds 10 reactions and 14 genes.
The model file names no subsystems; reactions are grouped by the subsystem or pathway that their identifiers have in BiGG, VMH, KEGG or MetaCyc, so a group may be only a fragment of its pathway.

1. Pyruvate:carbon-dioxide ligase (ADP-forming) (rxn00250_c0), EC 6.4.1.1
   ATP + Pyruvate + H2CO3 <=> ADP + Phosphate + Oxaloacetate + H+  (cytosol)
   Genes: bin33.fa_assembly.RAST.CDS.2010 and bin33.fa_assembly.RAST.CDS.2010_mRNA

2. (S)-malate hydro-lyase (fumarate-forming) (rxn00799_c0), EC 4.2.1.2
   L-Malate <=> H2O + Fumarate  (cytosol)
   Genes: bin33.fa_assembly.RAST.CDS.1690 or bin33.fa_assembly.RAST.CDS.1689

3. Isocitrate:NADP+ oxidoreductase (decarboxylating) (rxn01387_c0), EC 1.1.1.42
   NADP + Isocitrate <=> NADPH + H+ + Oxalosuccinate  (cytosol)
   Genes: bin33.fa_assembly.RAST.CDS.2008

4. oxalosuccinate carboxy-lyase (2-oxoglutarate-forming) (rxn00199_c0), EC 4.1.1.-, 1.1.1.42
   H+ + Oxalosuccinate => CO2 + 2-Oxoglutarate  (cytosol)
   Genes: bin33.fa_assembly.RAST.CDS.2008

5. 2-Oxoglutarate:Thiamin diphosphate 2-oxidoreductase(decarboxylating (rxn00441_c0), EC 1.2.4.2
   2-Oxoglutarate + TPP + H+ => CO2 + 3-Carboxy-1-hydroxypropyl-ThPP  (cytosol)
   Genes: bin33.fa_assembly.RAST.CDS.1771

6. 3-Carboxy-1-hydroxypropyl-ThPP:lipoamde (rxn02376_c0), EC 1.2.4.2
   Lipoamide + 3-Carboxy-1-hydroxypropyl-ThPP <=> TPP + S-Succinyldihydrolipoamide  (cytosol)
   Genes: bin33.fa_assembly.RAST.CDS.1771

7. succinyl-CoA:enzyme N6-(dihydrolipoyl)lysine S-succinyltransferase (rxn01872_c0), EC 2.3.1.61
   Succinyl-CoA + Dihydrolipoamide <=> CoA + S-Succinyldihydrolipoamide  (cytosol)
   Genes: bin33.fa_assembly.RAST.CDS.1771

8. 2-oxoglutarate:ferredoxin oxidoreductase (decarboxylating) (rxn14048_c0), EC 1.2.7.3
   CoA + 2-Oxoglutarate + 2 Oxidizedferredoxin => CO2 + H+ + Succinyl-CoA + 2 Reducedferredoxin  (cytosol)
   Genes: bin33.fa_assembly.RAST.CDS.1906 and bin33.fa_assembly.RAST.CDS.1521 and bin33.fa_assembly.RAST.CDS.1522 and bin33.fa_assembly.RAST.CDS.1520 and bin33.fa_assembly.RAST.CDS.472 and bin33.fa_assembly.RAST.CDS.1523

9. isocitrate hydro-lyase (cis-aconitate-forming) (rxn01388_c0), EC 4.2.1.3
   Isocitrate <=> H2O + cis-Aconitate  (cytosol)
   Genes: bin33.fa_assembly.RAST.CDS.1629 and bin33.fa_assembly.RAST.CDS.1629_mRNA

10. citrate hydro-lyase (cis-aconitate-forming) (rxn00974_c0), EC 4.2.1.3, 4.2.1.4
   Citrate <=> H2O + cis-Aconitate  (cytosol)
   Genes: bin33.fa_assembly.RAST.CDS.1629 and bin33.fa_assembly.RAST.CDS.1629_mRNA

Genes: bin33.fa_assembly.RAST.CDS.2008, bin33.fa_assembly.RAST.CDS.1771, bin33.fa_assembly.RAST.CDS.2010, bin33.fa_assembly.RAST.CDS.2010_mRNA, bin33.fa_assembly.RAST.CDS.1690, bin33.fa_assembly.RAST.CDS.1689, bin33.fa_assembly.RAST.CDS.1629, bin33.fa_assembly.RAST.CDS.1629_mRNA, bin33.fa_assembly.RAST.CDS.1906, bin33.fa_assembly.RAST.CDS.1521, bin33.fa_assembly.RAST.CDS.1522, bin33.fa_assembly.RAST.CDS.1520, bin33.fa_assembly.RAST.CDS.472, bin33.fa_assembly.RAST.CDS.1523